palmitoleate biosynthesis II (plants and bacteria) in an organism or community that the file does not name
Subsystem of SRR22360816_bin.25 (ParkinsonLab/Chicken_microbiome), a genome-scale metabolic model of an organism or community that the file does not name. It holds 6 reactions and 1 gene.

1. Dodecanoyl-[acyl-carrier-protein] hydrolase, EC 3.1.2.21
   H2O + Dodecanoyl-ACP → H+ + ACP + ddca  (cytosol)
   Genes: k141_76225_3542_1449
   KEGG R04014; MetaNetX MNXR108591

2. fatty-acyl-ACP hydrolase, EC 3.1.2.14
   H2O + Decanoyl-ACP → H+ + ACP + Decanoate  (cytosol)
   KEGG R08158; MetaNetX MNXR111735

3. fatty-acyl-ACP hydrolase, EC 3.1.2.14
   H2O + Myristoyl-ACP → H+ + ACP + Myristic acid  (cytosol)
   KEGG R08159; MetaNetX MNXR111736

4. fatty-acyl-ACP hydrolase, EC 3.1.2.14
   H2O + Octanoyl-ACP → H+ + ACP + octanoate  (cytosol)
   KEGG R08157; MetaNetX MNXR111734

5. fatty-acyl-ACP hydrolase, EC 3.1.2.14
   H2O + Octadecanoyl-ACP → H+ + ACP + ocdca  (cytosol)

6. RXN-9548, EC 3.1.2.14
   H2O + Stearoyl-[acyl-carrier protein] → H+ + ACP + ocdca  (cytosol)